Reactions with no subsystem in Helicobacter pylori oki112
Subsystem of 1382921.3 (emmamglass/PATHGENN), a genome-scale metabolic model of Helicobacter pylori oki112. It holds 75 reactions and 59 genes.
Identifiers like hpyb:HPOKI102_04065 are KEGG genes, often of other species, which seem to stand in for this genome's matching genes.

- Succinyl-CoA + CO2 + H+ + Reducedferredoxin ⇌ CoA + 2-Oxoglutarate + Oxidizedferredoxin in the cytosol. 2-oxoglutarate synthase (EC 1.2.7.3), encoded by hpyb:HPOKI102_04065 or heo:C694_03035 or hhp:HPSH112_04070 or hpa:HPAG1_0571.
- 2-Oxoglutarate + 3-Aminobutanoyl-CoA → L-Glutamate + Acetoacetyl-CoA in the cytosol. rxn43849_c (EC 2.6.1.111), no gene assigned.
- 0.5 L-Alanine + 0.25 L-Arginine + 0.5 L-Asparagine + 0.5 L-Aspartate + 0.05 L-Cysteine + 0.25 L-Glutamine + 0.5 L-Glutamate + 0.5 Glycine + 0.05 L-Histidine + 0.5 L-Isoleucine + 0.5 L-Leucine + 0.5 L-Lysine + 0.25 L-Methionine + 0.5 L-Phenylalanine + 0.25 L-Proline + 0.5 L-Serine + 0.5 L-Threonine + 0.05 L-Tryptophan + 0.25 L-Tyrosine + 0.5 L-Valine + H2O + 20 ATP → Protein biosynthesis + 20 ADP + 20 Phosphate in the cytosol. Protein biosynthesis, no gene assigned.
- 0.4 Protein biosynthesis + 0.15 RNA transcription + 0.05 DNA replication + 0.05 Lipid + 0.2 Cofactor Pool + 20 H2O + 20 ATP → Biomass + 20 ADP + 20 Phosphate in the cytosol. Biomass Reaction, no gene assigned.
- H2O + FAD + 2-Oxoglutarate → CO2 + Succinate + FADH2 in the cytosol. AKO, no gene assigned.
- Succinate → 2 H+ + Fumarate in the cytosol. Succinate dehydrogenase (ubiquinone) (EC 1.3.5.1), no gene assigned.
- 2 H+ + 2 Reducedferredoxin ⇌ 2 Oxidizedferredoxin + H2 in the cytosol. (FeFe)-hydrogenase (EC 1.12.7.2, 1.12.99.-), encoded by vai:BU251_04515 or atm:ANT_22050.
- 2 GTP ⇌ cdiGMP + 2 PPi + 2 H+ in the cytosol. Pled (EC 2.7.7.65), encoded by spdr:G6053_08990 or mev:Metev_1159 or salq:SYNTR_2283 or hmc:HYPMC_1121 or dti:Desti_0042 or gao:A2G06_00385.
- H2O + cdiGMP ⇌ 5'-Phosphoguanylyl(3'->5')guanosine + H+ in the cytosol. Phosphodiesterase (Misleading) (EC 3.1.4.52), encoded by mad:HP15_p187g91.
- H2O2 + Methanol → Formaldehyde + 2 H2O in the cytosol. Methanol Hydrogen Peroxide Oxidoreductase (EC 1.11.1.21, 1.11.1.6, 1.11.1.7), encoded by hpyc:HPOKI112_02615 or hpyc:HPOKI112_02655.
- Vitamin K + NADH + H+ ⇌ Reduced Vitamin K + NAD in the cytosol. NADH:(quinone-acceptor) oxidoreductase (EC 1.6.5.2), encoded by nfl:COO91_09406.
- Monocarboxylic acid amide + H2O ⇌ Carboxylic acid + NH3 in the cytosol. Monocarboxylic acid amide amidohydrolase (EC 3.5.1.4), encoded by vei:Veis_0353 or hpyc:HPOKI112_01760 or lagg:B0E33_10030.
- tRNA uridine + C15812 + ATP ⇌ tRNA containing s2U + C15811 + PPi + AMP in the cytosol. [enzyme]-S-sulfanylcysteine:tRNA-uridine sulfurtransferase(ATP-hydrolysing) (EC 2.8.1.4), encoded by hpyc:HPOKI112_00090 or hpyc:HPOKI112_07065.
- Purine + Ribose 1-phosphate → Nebularine + Phosphate in the cytosol. Purine-Nucleoside:Phosphate Ribosyltransferase (EC 2.4.2.1), encoded by hpyb:HPOKI102_06220 or grl:LPB144_01320.
- 4 Cytochrome c2+ + O2 + 4 H+ ⇌ 4 Cytochrome c3+ + 2 H2O in the cytosol. Cytochrome C Oxidase (EC 1.7.2.1, 1.9.3.1), encoded by gst:HW35_16095 or gim:F1728_07330 or hhy:Halhy_4875 or rbar:AWN76_001580.
- ATP + Adenylylselenate ⇌ 3'-Phosphoadenylylselenate + ADP + H+ in the cytosol. ATP:adenylylsulfate 3'-phosphotransferase (EC 2.7.1.25), encoded by cad:Curi_c25190 or ahu:A6A40_03165 or bra:BRADO1063.
- Plastoquinol-9 + 2 Oxidized plastocyanin ⇌ Plastoquinone A + 2 Reduced plastocyanin + 2 H+ in the cytosol. Plastoquinol:oxidized-plastocyanin oxidoreductase (EC 1.10.9.1), encoded by gbm:Gbem_1088.
- Plastoquinol-1 + 2 Oxidized plastocyanin ⇌ Plastoquinone-1 + 2 H+ + 2 Reduced plastocyanin in the cytosol. Plastoquinol:oxidized-plastocyanin oxidoreductase (EC 1.10.9.1), encoded by gbm:Gbem_1088.
- Acyl-[acyl-carrier protein] + NADP ⇌ trans-2,3-Dehydroacyl-[acyl-carrier protein] + NADPH + H+ in the cytosol. 1.3.1.10-RXN (EC 1.3.1.104, 1.3.1.39), encoded by hpyc:HPOKI112_01265.
- Base Q + tRNA guanine ⇌ tRNA queuine + Guanine in the cytosol. tRNA-guanine:queuine tRNA-ribosyltransferase (EC 2.4.2.29), encoded by psf:PSE_3210 or hpyc:HPOKI112_01695.
- Cobalt-precorrin 6B + 2 S-Adenosyl-L-methionine ⇌ Cobalt-precorrin 8 + CO2 + 2 S-Adenosyl-homocysteine + H+ in the cytosol. precorrin-6Y C5,15-methyltransferase (decarboxylating) (EC 2.1.1.132), encoded by pbq:C3V37_02295.
- Citrate ⇌ Isocitrate in the cytosol. Aconitate Hydratase, Glyoxysome (EC 4.2.1.3), encoded by hpyc:HPOKI112_03135.
- N-Acetylmuramoyl-Ala + H2O ⇌ N-Acetyl-D-muramoate + L-Alanine in the cytosol. N-Acetylmuramoyl-Ala amidohydrolase (EC 3.5.1.28), encoded by bcoh:BC6307_16085 or hpyc:HPOKI112_03170 or bmyc:DJ92_3771.
- 6-O-phosphonato-alpha-D-glucopyranose + NADP ⇌ NADPH + H+ + 6-phospho-D-glucono-1-5-lactone in the cytosol. Glucose 6-Phosphate Dehydrogenase (G6P-A) (EC 1.1.1.49), encoded by hpyb:HPOKI102_05780.
- Se-Methylselenocysteine + (5-L-Glutamyl)-peptide ⇌ 5-L-Glutamyl-Se-methylselenocysteine + Peptide in the cytosol. (5-L-Glutamyl)-Peptide:Se-Methylselenocysteine 5-Glutamyltransferase (EC 2.3.2.2), encoded by hpyb:HPOKI102_05895.
- Leukotriene C4 + H2O ⇌ LTD4 + 2-Aminoglutaric acid in the cytosol. gamma-glutamyltranspeptidase family protein (EC 2.3.2.2), encoded by hpyb:HPOKI102_05895.
- 2-Aminoglutaric acid + H+ + L-3-Cyanoalanine → gamma-Glutamyl-3-aminopropiononitrile + H2O + CO2 in the cytosol. Gamma Glutamyl Beta Aminopropiononitrile Amidohydrolase, encoded by hpyb:HPOKI102_05895.
- dTDPglucose ⇌ dTDP-galactose in the cytosol. dTDPglucose 4-epimerase (EC 5.1.3.2), encoded by hpyc:HPOKI112_05770.
- Adenosine 3-5-bisphosphate + H2O → Phosphate + AMP in the cytosol. 3'(2'),5'-BISPHOSPHATE-NUCLEOTIDASE-RXN (EC 3.1.3.7), encoded by dat:HRM2_10850 or capn:CBG49_08815 or kst:KSMBR1_2007.
- O2 + L-Malate → H2O2 + Oxaloacetate in the cytosol. Malate Oxidase (EC 1.1.3.3), encoded by hpyc:HPOKI112_00710.
- H2O + 1,3-Bisphospho-D-glycerate → Phosphate + H+ + 3-Phosphoglycerate in the cytosol. Acylphosphatase (EC 3.6.1.7), encoded by kol:Kole_0583.
- Selenomethionine + H2O + ATP ⇌ Se-Adenosylselenomethionine + Phosphate + PPi + H+ in the cytosol. Atp:L-Selenomethione S-Adenosyltransferase (EC 2.5.1.6), encoded by hpyc:HPOKI112_01275.
- NAD + 4-(Phosphonooxy)-threonine → NADH + CO2 + 3-Amino-2-oxopropyl phosphate in the cytosol. 4-(phosphonooxy)threonine:NAD oxidoreductase (EC 1.1.1.262), encoded by hpy:HP1583 or rhj:HZY79_12550.
- H2S2O3 + O-Acetyl-L-serine + trdrd ⇌ Sulfite + Acetate + H+ + L-Cysteine + trdox in the cytosol. O3-Acetyl-L-serine acetate-lyase (adding hydrogen sulfide) (EC 2.5.1.47, 2.5.1.49), encoded by hpyc:HPOKI112_00825.
- ATP + L-Tyrosine + L-Cysteine + 1-deoxy-D-xylulose5-phosphate → 4-Hydroxy-benzylalcohol + H2O + CO2 + PPi + AMP + L-Alanine + 2 H+ + 4-Methyl-5--2-phosphoethyl-thiazole in the cytosol. thiazole phosphate synthesis, no gene assigned.
- NAD + 4-Hydroxy-benzylalcohol → NADH + H+ + p-Hydroxybenzaldehyde in the cytosol. 4-hydroxy-benzyl-alcohol dehydrogenase, no gene assigned.
- H+ + 5 PRPP + 3 Quinolinate → 13 CO + 6 PPi + 3 Nicotinate ribonucleotide in the cytosol. Nicotinate Nucleotide Pyrophosphate Phosphoribosyltransferase Carboxylating, encoded by hpyc:HPOKI112_00480.
- tRNA with a 3' cytidine + CTP ⇌ tRNA with a 3' CC + PPi + H+ in the cytosol. CTP:tRNA cytidylyltransferase (EC 2.7.7.72), encoded by psor:RSJ16_14500.
- tRNA with a 3' CC + ATP ⇌ tRNA with a 3' CCA end + PPi + H+ in the cytosol. ATP:tRNA adenylyltransferase (EC 2.7.7.72), encoded by psor:RSJ16_14500.
- N-Acetyl-beta-D-glucosamine + ATP ⇌ 2-acetamido-2-deoxy-1-O-phosphonato-alpha-D-glucopyranose + ADP + H+ in the cytosol. ATP:N-acetyl-D-glucosamine 1-phosphotransferase (EC 2.7.1.162), encoded by rva:Rvan_3095.
- 4-Carboxy-4-hydroxy-2-oxoadipate ⇌ 4-Carboxy-2-oxo-3-hexenedioate + H2O in the cytosol. 4-Carboxy-4-hydroxy-2-oxoadipate hydro-lyase (EC 4.2.1.80), encoded by ebw:BWG_0239.
- Lipoamide + H+ + 3-Methyl-2-oxobutanoate → S-(2-Methylpropionyl)-dihydrolipoamide + CO2 in the cytosol. 3-Methyl-2-Oxobutanoate:Lipoamide Oxidoreductase(Decarboxylating And Acceptor-2-Methylpropanoylating) (EC 1.2.4.4), encoded by vbs:EGM51_15505.
- 2-Oxo-3-methylvalerate + H+ + Lipoamide ⇌ S-(2-Methylbutanoyl)-dihydrolipoamide + CO2 in the cytosol. 2-oxoisovalerate dehydrogenase, putative / 3-methyl-2-oxobutanoate dehydrogenase, putative / branched-chain alpha-keto acid dehydrogenase E1 alpha subunit, putative (EC 1.2.4.4), encoded by vbs:EGM51_15505.
- Glycerol-3-phosphate + Myristoyl-ACP → 1-tetradecanoyl-sn-glycerol 3-phosphate + ACP in the cytosol. glycerol-3-phosphate acyltransferase (C14:0) (EC 2.3.1.15), no gene assigned.
- 1-tetradecanoyl-sn-glycerol 3-phosphate + H+ + Myristoyl-ACP → 1,2-ditetradecanoyl-sn-glycerol 3-phosphate + ACP in the cytosol. 1-tetradecanoyl-sn-glycerol 3-phosphate O-acyltransferase (n-C14:0) (EC 2.3.1.51), no gene assigned.
- 1,2-ditetradecanoyl-sn-glycerol 3-phosphate + H2O → 1,2-Diacyl-sn-glycerol ditetradecanoyl + Phosphate + H+ in the cytosol. Phosphatidate phosphatase (n-C14:0) (EC 3.1.3.4), no gene assigned.
- UDP-glucose + 1,2-Diacyl-sn-glycerol ditetradecanoyl → UDP + Monoglucosyl-1,2 dimyristoylglycerol in the cytosol. myristoyl-UDP-glucosyltransferase (monoglucosyl), no gene assigned.
- 0.005 Phosphatidylglycerophosphate dihexadecanoyl + 0.005 Diglucosyl-1,2 dipalmitoylglycerol + 0.005 Diglucosyl-1,2 dimyristoylglycerol + 0.005 Monoglucosyl-1,2 dimyristoylglycerol + 0.005 Phosphatidylglycerophosphate ditetradecanoyl + 0.005 Phosphatidylglycerol dioctadecanoyl + 0.005 Monoglucosyl-1,2 dipalmitoylglycerol → Lipid in the cytosol. Lipid composition, no gene assigned.
- UDP-glucose + Monoglucosyl-1,2 dimyristoylglycerol → UDP + Diglucosyl-1,2 dimyristoylglycerol in the cytosol. myristoyl-UDP-glucosyltransferase (diglucosyl), no gene assigned.
- CTP + 1,2-ditetradecanoyl-sn-glycerol 3-phosphate → PPi + H+ + CDP-1,2-ditetradecanoylglycerol in the cytosol. CDP-diacylglycerol synthetase (n-C14:0) (EC 2.7.7.41), no gene assigned.
- CDP-1,2-ditetradecanoylglycerol + Glycerol-3-phosphate → Phosphatidylglycerophosphate ditetradecanoyl + CMP in the cytosol. Phosphatidylglycerol synthase (n-C14:0) (EC 2.7.8.5), no gene assigned.
- ATP + NH3 + L-Aspartate → L-Asparagine + ADP + Phosphate + H+ in the cytosol. L-Aspartate:ammonia ligase (ADP-forming) (EC 6.3.1.4), no gene assigned.
- 0.5 CTP + 0.5 UTP + 2 ATP + 0.5 GTP + H2O → RNA transcription + 2 ADP + 2 Phosphate + PPi in the cytosol. RNA transcription, no gene assigned.
- dATP + 0.5 dCTP + TTP + 0.5 dGTP + 4 ATP + H2O → DNA replication + 4 ADP + 4 Phosphate + PPi in the cytosol. DNA replication, no gene assigned.
- H2O + AIR → 2 Formate + 4 H+ + 4-Amino-5-phosphomethyl-2-methylpyrimidine in the cytosol. 4-amino-2-methyl-5-phosphomethylpyrimidine synthetase, no gene assigned.
- 16 NADPH + 15 H+ + Acetoacetyl-ACP + 7 Malonyl-acyl-carrierprotein- → 8 H2O + 16 NADP + 7 CO2 + 7 ACP + Octadecanoyl-ACP in the cytosol. Fatty Acid Biosynthesis (N-C18:0), no gene assigned.
- 1-octadecanoyl-sn-glycerol 3-phosphate + Octadecanoyl-ACP + 2 H+ → 1,2-dioctadecanoyl-sn-glycerol 3-phosphate + ACP in the cytosol. 1-octadecanoyl-sn-glycerol 3-phosphate O-acyltransferase (n-C18:0) (EC 2.3.1.51), no gene assigned.
- CTP + 1,2-dioctadecanoyl-sn-glycerol 3-phosphate → PPi + H+ + CDP-1,2-dioctadecanoylglycerol in the cytosol. CDP-diacylglycerol synthetase (n-C18:0) (EC 2.7.7.41), no gene assigned.
- CDP-1,2-dioctadecanoylglycerol + Glycerol-3-phosphate → CMP + Phosphatidylglycerophosphate dioctadecanoyl in the cytosol. Phosphatidylglycerol synthase (n-C18:0) (EC 2.7.8.5), no gene assigned.
- Phosphatidylglycerophosphate dioctadecanoyl + H2O → Phosphatidylglycerol dioctadecanoyl + Phosphate + H+ in the cytosol. phosphatidylglycerol phosphate phosphatase (n-C18:0) (EC 3.1.3.27), no gene assigned.
- H+ + Glycerol-3-phosphate + Octadecanoyl-ACP → ACP + 1-octadecanoyl-sn-glycerol 3-phosphate in the cytosol. glycerol-3-phosphate acyltransferase (C18:0) (EC 2.3.1.15), no gene assigned.
- H+ + Glycerol-3-phosphate + Palmitoyl-CoA → CoA + 1-hexadecanoyl-sn-glycerol 3-phosphate in the cytosol. Glycerol-3-Phosphate: Acyl-Coa Acyltransferase (16:0) (EC 2.3.1.15), no gene assigned.
- 1-hexadecanoyl-sn-glycerol 3-phosphate + Palmitoyl-CoA → 1,2-dihexadecanoyl-sn-glycerol 3-phosphate + CoA in the cytosol. palmitoyl-1-acylglycerol-3-phosphate O-acyltransferase (EC 2.3.1.51), no gene assigned.
- CTP + 1,2-dihexadecanoyl-sn-glycerol 3-phosphate → CDP-1,2-dihexadecanoylglycerol + PPi + H+ in the cytosol. CDP-diacylglycerol synthetase (n-C16:0) (EC 2.7.7.41), no gene assigned.
- Glycerol-3-phosphate + CDP-1,2-dihexadecanoylglycerol → CMP + Phosphatidylglycerophosphate dihexadecanoyl in the cytosol. Phosphatidylglycerol synthase (n-C16:0) (EC 2.7.8.5), no gene assigned.
- H2O + 1,2-dihexadecanoyl-sn-glycerol 3-phosphate → Phosphate + H+ + 1,2-Diacyl-sn-glycerol dihexadecanoyl in the cytosol. Phosphatidate phosphatase (n-C16:0) (EC 3.1.3.4), no gene assigned.
- 1,2-Diacyl-sn-glycerol dihexadecanoyl + UDP-glucose → Monoglucosyl-1,2 dipalmitoylglycerol + UDP in the cytosol. palmitoyl-UDP-glucosyltransferase (monoglucosyl), no gene assigned.
- UDP-glucose + Monoglucosyl-1,2 dipalmitoylglycerol → UDP + Diglucosyl-1,2 dipalmitoylglycerol in the cytosol. palmitoyl-UDP-glucosyltransferase (diglucosyl), no gene assigned.
- 0.005 BIOT + 0.005 PAN + 0.005 Pyridoxol + 0.005 Folate + 0.005 Nicotinamide + 0.005 ABEE + 0.005 Riboflavin + 0.005 Thiamin + 0.005 Co2+ + 0.005 Mn2+ + 0.005 Mg + 0.005 Na+ + 0.005 Ca2+ + 0.005 Fe2+ + 0.005 K+ + 0.005 Cl- + 0.005 Acetyl-CoA + 0.0005 CoA + 0.0005 FAD + 0.005 NAD + 0.005 NADH + 0.005 NADP + 0.005 NADPH + 0.005 ATP + 0.005 ADP + 0.5 Phosphate + 0.005 PPi + 0.005 GTP + 0.005 GDP → Cofactor Pool in the cytosol. Cofactor Pool, no gene assigned.
- 3 H2O + NADP + H2S → NADPH + 5 H+ + Sulfite in the cytosol. Hydrogen Sulfide Nadp Oxidoreductase, no gene assigned.
- Carboxybiotin-carboxyl-carrier protein + Acetyl-CoA ⇌ Malonyl-CoA + Holo-[carboxylase] in the cytosol. Acetyl-Coa Carboxylase (Biotin-Dependent) (EC 6.4.1.2), encoded by hpyc:HPOKI112_04260 or hpyc:HPOKI112_05020.
- 14 NADPH + Acetyl-CoA + 20 H+ + 7 Malonyl-CoA → 6 H2O + 14 NADP + 8 CoA + 7 CO2 + Palmitate in the cytosol. B-Ketoacyl Synthetase (Palmitate, N-C16:0), no gene assigned.
- ATP + H2CO3 + Holo-[carboxylase] ⇌ ADP + Phosphate + H+ + Carboxybiotin-carboxyl-carrier protein in the cytosol. biotin carboxylase (EC 6.3.4.14), encoded by heb:U063_1396.
- 3 H2O + 3 NADPH + Selenide → 3 NADP + 10 H+ + Selenite in the cytosol. Hydrogen selenide:NADP+ oxidoreductase (EC 1.8.1.2), no gene assigned.
- 7 H+ + Selenite + 6 Reducedferredoxin → 3 H2O + Selenide + 6 Oxidizedferredoxin in the cytosol. Hydrogen-sulfide:ferredoxin oxidoreductase (EC 1.8.7.1), no gene assigned.